A KEGG organism pathway
Organism: Streptococcus suis A7 (serotype 2) (Prokaryotes > Bacteria > Bacilli > Streptococcus)
The steps and any description are KEGG's general ones. This genome's genes are matched to them by orthology.

Reactions:
  Acetoacetyl-CoA + Acetyl-CoA => (S)-3-Hydroxy-3-methylglutaryl-CoA. (S)-3-Hydroxy-3-methylglutaryl-CoA + CoA <=> Acetyl-CoA + H2O + Acetoacetyl-CoA (R01978, EC 2.3.3.10). Catalysed by hydroxymethylglutaryl-CoA synthase: SSUA7_1474.
  Pyruvate => Acetyl-CoA. Acetyl-CoA + Formate <=> CoA + Pyruvate (R00212, EC 2.3.1.54). Catalysed by formate C-acetyltransferase: SSUA7_0190.
  Pyruvate => (S)-2-Acetolactate. (S)-2-Acetolactate + CO2 <=> 2 Pyruvate (R00226, EC 2.2.1.6). Catalysed by acetolactate synthase I/II/III large subunit: SSUA7_1707; acetolactate synthase I/III small subunit: ilvH (SSUA7_1706).
  (S)-2-Acetolactate => (R)-Acetoin. (S)-2-Acetolactate <=> (R)-Acetoin + CO2 (R02948, EC 4.1.1.5). Catalysed by acetolactate decarboxylase: SSUA7_1327.
  Butanal => Butanoyl-CoA. Butanal + CoA + NAD+ <=> Butanoyl-CoA + NADH + H+ (R01172, EC 1.2.1.10). Catalysed by acetaldehyde dehydrogenase / alcohol dehydrogenase: SSUA7_0262.

Compounds on the reference map, across all species:
Pyruvate; Acetyl-CoA; L-Glutamate; 2-Oxoglutarate; Succinate; Succinyl-CoA; Fumarate; Methanol; Butanoyl-CoA; Acetoacetate; Acetone; Succinate semialdehyde; Butanoic acid; Acetoacetyl-CoA; 4-Aminobutanoate; (S)-3-Hydroxy-3-methylglutaryl-CoA; (R)-Malate; Diacetyl; (R)-Acetoin; Crotonoyl-CoA; 4-Hydroxybutanoic acid; (R)-3-Hydroxybutanoate; (S)-3-Hydroxybutanoyl-CoA; Maleic acid; Butanal; (S)-Acetoin; Propan-2-ol; Vinylacetyl-CoA; Glutaconyl-1-CoA; Butanoylphosphate; 2-Hydroxyglutarate; (R,R)-Butane-2,3-diol; (S,S)-Butane-2,3-diol; 2-Hydroxyglutaryl-CoA; (R)-3-Hydroxybutanoyl-CoA; (R)-3-((R)-3-Hydroxybutanoyloxy)butanoate; (S)-2-Acetolactate; 1-Butanol; Poly-beta-hydroxybutyrate; 3-Butynoate; 3-Butyn-1-al; 3-Butyn-1-ol; 4-Hydroxybutyryl-CoA; Methyl acetate; meso-2,3-Butanediol; Propane; Butane

This pathway is Butanoate metabolism - Streptococcus suis A7 (serotype 2).
KEGG pathway ssf00650
Class: Metabolism > Carbohydrate metabolism

Related pathways:
  Glycolysis / Gluconeogenesis; Citrate cycle (TCA cycle); Alanine, aspartate and glutamate metabolism; Arginine and proline metabolism; Pyruvate metabolism; Vitamin B6 metabolism
